Cyanoamino acid metabolism - Pandoraea sp. XJJ-1
KEGG pathway panx00460
Organism: Pandoraea sp. XJJ-1 (Prokaryotes > Bacteria > Betaproteobacteria > Pandoraea)
Projected from a reference pathway through KEGG orthologs, so not all of it need apply to this organism.
Only part of this genome's gene assignments is listed here.
Class: Metabolism > Metabolism of other amino acids

Reactions
- 3-Cyano-L-alanine => gamma-Glutamyl-beta-cyanoalanine. 3-Cyano-L-alanine + L-Glutamate <=> gamma-Glutamyl-beta-cyanoalanine + H2O (R03970, EC 2.3.2.2). Catalysed by gamma-glutamyltranspeptidase / glutathione hydrolase: ggt (OYT13_04700).
- 3-Aminopropiononitrile => gamma-Glutamyl-beta-aminopropiononitrile. 3-Aminopropiononitrile + L-Glutamate <=> gamma-Glutamyl-beta-aminopropiononitrile + H2O (R03971, EC 2.3.2.2). Catalysed by gamma-glutamyltranspeptidase / glutathione hydrolase: ggt.
- Dhurrin => (S)-4-Hydroxymandelonitrile. Dhurrin + H2O <=> (S)-4-Hydroxymandelonitrile + beta-D-Glucose (R10035, EC 3.2.1.21). Catalysed by beta-glucosidase: bglX (OYT13_03255).
- Glycine <=> L-Serine. 5,10-Methylenetetrahydrofolate + Glycine + H2O <=> Tetrahydrofolate + L-Serine (R00945, EC 2.1.2.1). Catalysed by glycine hydroxymethyltransferase: OYT13_17375.
- Prunasin => Mandelonitrile. Prunasin + H2O <=> Mandelonitrile + D-Glucose (R02558, EC 3.2.1.21). Catalysed by beta-glucosidase: bglX.
- Amygdalin => Prunasin. Prunasin + D-Glucose <=> Amygdalin + H2O (R02985, EC 3.2.1.21). Catalysed by beta-glucosidase: bglX.
- Lotaustralin => (2R)-2-Hydroxy-2-methylbutanenitrile. Lotaustralin + H2O <=> (2R)-2-Hydroxy-2-methylbutanenitrile + beta-D-Glucose (R10039, EC 3.2.1.21). Catalysed by beta-glucosidase: bglX.
- Linamarin => Acetone cyanohydrin. Linamarin + H2O <=> Acetone cyanohydrin + beta-D-Glucose (R10040, EC 3.2.1.21). Catalysed by beta-glucosidase: bglX.
